GFM_MEintmetabat2297_SEED_model (celawson87/reverseEcology): genome-scale metabolic model of an organism or community that the file does not name
File MEintmetabat2297.xml in the GitHub repository celawson87/reverseEcology.

The model has 698 reactions, 840 metabolites and 462 genes. Metabolites by compartment: cytosol_0 736, extracellular_0 104.
The model file names no subsystems; reactions are grouped by the subsystem or pathway that their identifiers have in BiGG, VMH, KEGG or MetaCyc, so a group may be only a fragment of its pathway.

Subsystems (reactions, genes):
- Reactions with no subsystem: 196, 138
- Transport: 57, 57
- Exchange and demand reactions: 52, 0
- Purine metabolism: 37, 27
- Fatty acid biosynthesis: 24, 14
- Pyrimidine metabolism: 24, 26
- Fatty acid elongation: 18, 3
- Phenylalanine, tyrosine and tryptophan biosynthesis: 15, 19
- Glycine, serine and threonine metabolism: 13, 16
- Glycolysis / Gluconeogenesis: 13, 16
- Arginine and proline metabolism: 13, 15
- Cysteine and methionine metabolism: 12, 10
- Citrate cycle (TCA cycle): 11, 13
- Histidine metabolism: 11, 14
- Folate biosynthesis: 10, 8
- Valine, leucine and isoleucine degradation: 10, 6
- Nicotinate and nicotinamide metabolism: 10, 11
- Pantothenate and CoA biosynthesis: 10, 9
- Valine, leucine and isoleucine biosynthesis: 9, 6
- Alanine, aspartate and glutamate metabolism: 8, 11
- Riboflavin metabolism: 8, 5
- Pentose phosphate pathway: 8, 7
- Lysine biosynthesis: 7, 9
- Ubiquinone and other terpenoid-quinone biosynthesis: 7, 8
- Terpenoid backbone biosynthesis: 7, 4
- Vitamin B6 metabolism: 7, 8
- Pyruvate metabolism: 6, 7
- Peptidoglycan biosynthesis: 6, 7
- Pentose and glucuronate interconversions: 5, 4
- Fructose and mannose metabolism: 5, 6
- One carbon pool by folate: 5, 5
- Amino sugar and nucleotide sugar metabolism: 4, 3
- Fatty Acid Degradation: 4, 3
- Glycerophospholipid metabolism: 4, 2
- Phenylalanine metabolism: 3, 3
- Carotenoid biosynthesis: 3, 1
- D-Glutamine and D-glutamate metabolism: 3, 5
- Methane metabolism: 3, 3
- Inositol phosphate metabolism: 3, 4
- Propanoate metabolism: 3, 1
- Porphyrin and chlorophyll metabolism: 3, 4
- Tryptophan metabolism: 3, 3
- Glyoxylate and dicarboxylate metabolism: 3, 5
- Lysine degradation: 2, 2
- Galactose metabolism: 2, 2
- D-Alanine metabolism: 2, 2
- beta-Alanine metabolism: 2, 4
- Glycerolipid metabolism: 2, 4
- Carbon fixation in photosynthetic organisms: 2, 2
- aerobic respiration I (cytochrome c): 2, 3
- Nitrogen metabolism: 2, 1
- Streptomycin biosynthesis: 1, 2
- superpathway of chorismate metabolism: 1, 2
- Butanoate metabolism: 1, 1
- catechol degradation to beta-ketoadipate: 1, 2
- Glutathione metabolism: 1, 3
- Tyrosine metabolism: 1, 1
- ATP biosynthesis: 1, 2
- sedoheptulose bisphosphate bypass: 1, 1
- Synthesis and degradation of ketone bodies: 1, 1
- superpathway of histidine, purine, and pyrimidine biosynthesis: 1, 2
- Starch and sucrose metabolism: 1, 4
- Biotin metabolism: 1, 1
- Thiamine metabolism: 1, 1
- enterobacterial common antigen biosynthesis: 1, 1
- rubber biosynthesis: 1, 1
- Carbon fixation pathways in prokaryotes: 1, 2
- acetoin degradation: 1, 1
- aminopropanol phosphate biosynthesis II: 1, 0
- Tropane, piperidine and pyridine alkaloid biosynthesis: 1, 0

Biomass reaction GramNegativeBiomass auto biomass: 0.010648 Dianteisoheptadecanoylphosphatidylglycerol + 0.00309647 FAD + 0.00309647 2-Demethylmenaquinone 8 + 0.241799 L-Isoleucine + 0.50987 Glycine + 0.010648 Diisoheptadecanoylphosphatidylethanolamine + 0.00309647 NADP + 0.427934 L-Alanine + Protein biosynthesis + 0.0761465 L-Cysteine + 0.010648 Diisoheptadecanoylphosphatidylglycerol + 0.00309647 Zn2+ + 0.0250106 core oligosaccharide lipid A + 35.5403 H2O + 0.127801 L-Methionine + 0.154519 L-Phenylalanine + 0.0160207 dGTP + 0.0250106 Peptidoglycan polymer (n subunits) + 0.120677 L-Tyrosine + 0.00309647 CoA + 0.010648 Dianteisoheptadecanoylphosphatidylethanolamine + 0.00309647 Siroheme + 0.135407 GTP + 0.00309647 Cl- + 0.00309647 5-Methyltetrahydrofolate + 0.184355 L-Proline + 0.0908319 UTP + 0.00309647 Tetrahydrofolate + 0.00309647 Cu2+ + 0.352233 L-Valine + 0.010648 Stearoylcardiolipin (B. subtilis) + 0.00309647 10-Formyltetrahydrofolate + 0.375389 L-Leucine + 0.00309647 Spermidine + 0.00309647 Mn2+ + 0.00309647 Mg + 0.200831 L-Aspartate + 0.211073 L-Threonine + 0.285438 L-Lysine + 0.00309647 Putrescine + 0.00309647 Sulfate + 0.010648 Phosphatidylglycerol dioctadecanoyl + 0.010648 Isoheptadecanoylcardiolipin (B. subtilis) + 0.0792636 L-Histidine + 0.0472019 L-Tryptophan + RNA transcription + 0.00309647 TPP + 0.200831 L-Asparagine + 0.0250106 Bactoprenyl diphosphate + 0.179456 L-Serine + 0.219088 L-Glutamine + DNA replication + 0.00309647 Riboflavin + 0.00309647 Ca2+ + 0.0160207 dCTP + 0.00309647 Fe2+ + 0.010648 Anteisoheptadecanoylcardiolipin (B. subtilis) + 0.00309647 GSH + 0.00309647 Pyridoxal phosphate + 0.00309647 NAD + 0.00309647 Calomide + 0.00309647 Menaquinone 8 + 0.0160207 TTP + 0.00309647 Co2+ + 0.00309647 K+ + 0.0160207 dATP + 0.00309647 Ubiquinone-8 + 40.1102 ATP + 0.00309647 fe3 + 0.00309647 ACP + 0.00309647 S-Adenosyl-L-methionine + 0.0841036 CTP + 0.010648 phosphatidylethanolamine dioctadecanoyl + 0.246697 L-Arginine + 0.00309647 Heme + 0.219088 L-Glutamate => 40 ADP + 0.0250106 Peptidoglycan polymer (n-1 subunits) + 0.00309647 Dimethylbenzimidazole + 40 H+ + 0.00309647 Cobinamide + 0.00309647 apo-ACP + Biomass + 0.484601 PPi + 39.9969 Phosphate